Organism: Rattus norvegicus
Category: Metabolic

## Summary
A triglyceride (TG, triacylglycerol, TAG, or triacylglyceride) is an ester derived from glycerol and three fatty acids. Triglycerides are the main constituents of body fat in humans and other animals, as well as vegetable fat. They are also present in the blood to enable the bidirectional transference of adipose fat and blood glucose from the liver, and are a major component of human skin oils (Wikipedia). De novo biosynthesis of triglycerides is also known as the phosphatidic acid pathway, and it is mainly associated with the liver and adipose tissue. All membrane-localized enzymes are coloured dark green in the image. First, dihydroxyacetone phosphate (or glycerone phosphate) from glycolysis is used by the cytosolic enzyme glycerol-3-phosphate dehydrogenase [NAD(+)] to synthesize sn-glycerol 3-phosphate. Second, the mitochondrial outer membrane enzyme glycerol-3-phosphate acyltransferase esterifies an acyl-group to the sn-1 position of sn-glycerol 3-phosphate to form 1-acyl-sn-glycerol 3-phosphate (lysophosphatidic acid or LPA). The next three steps are localized to the endoplasmic reticulum membrane. The enzyme 1-acyl-sn-glycerol-3-phosphate acyltransferase converts LPA into phosphatidic acid (1,2-diacyl-sn-glycerol 3-phosphate) by esterifying an acyl-group to the sn-2 position of the glycerol backbone. Next, magnesium-dependent phosphatidate phosphatase catalyzes the conversion of phosphatidic acid into diacylglycerol. Last, the enzyme diacylglycerol O-acyltransferase synthesizes triacylglycerol from diacylglycerol and a fatty acyl-CoA.

## Reactions and transport
1. NADH + Dihydroxyacetone phosphate + Hydrogen Ion => NAD + Glycerol 3-phosphate; catalyst: Glycerol-3-phosphate dehydrogenase [NAD(+)], cytoplasmic (Gpd1l)
2. Octanoyl-CoA + Glycerol 3-phosphate => Coenzyme A + LPA(8:0/0:0); catalyst: Glycerol-3-phosphate acyltransferase 2, mitochondrial (Gpat2)
3. Transport: LPA(8:0/0:0) [Mitochondrial Outer Membrane] => LPA(8:0/0:0) [Endoplasmic Reticulum Membrane]
4. LPA(8:0/0:0) + Isotetradecanoyl-CoA => Coenzyme A + PA(8:0/i-14:0); catalyst: 1-acylglycerol-3-phosphate O-acyltransferase 1
5. Water + PA(8:0/i-14:0) => DG(8:0/i-14:0/0:0) + Phosphate; catalyst: Lipin 2
6. Isopentadecanoyl-CoA + DG(8:0/i-14:0/0:0) => Coenzyme A + TG(8:0/i-14:0/i-15:0); catalyst: Diacylglycerol O-acyltransferase (Dgat1)

## Linked pathways
Glycolysis via Dihydroxyacetone phosphate

## Proteins
Glycerol-3-phosphate dehydrogenase [NAD(+)] (Gpd1l, D3ZAP9); Glycerol-3-phosphate acyltransferase 2, mitochondrial (Gpat2, D3ZI76); 1-acylglycerol-3-phosphate O-acyltransferase 1; Lipin 2; Diacylglycerol O-acyltransferase 1 (Dgat1, Q9ERM3)

## Metabolites
Coenzyme A; DG(8:0/i-14:0/0:0); Dihydroxyacetone phosphate; Glycerol 3-phosphate; Hydrogen Ion; Isopentadecanoyl-CoA; Isotetradecanoyl-CoA; LPA(8:0/0:0); NAD; NADH; Octanoyl-CoA; PA(8:0/i-14:0); Phosphate; TG(8:0/i-14:0/i-15:0); Water

Pathway: De Novo Triacylglycerol Biosynthesis TG(8:0/i-14:0/i-15:0) (SMP0106606, PW107647)